# Biosynthesis of secondary metabolites - Candidatus Planktophila dulcis (part 1 of 2)
KEGG pathway plak01110
Organism: Candidatus Planktophila dulcis (Prokaryotes > Bacteria > Actinomycetota > Planktophila)
Genes are placed on KEGG's reference pathway by orthology. The organism may not use every step.
Class: Pathway map

Valine/isoleucine biosynthesis, pyruvate => valine / 2-oxobutanoate => isoleucine (module M00019, complete in this genome):
1) Pyruvate <=> (S)-2-Acetolactate. (S)-2-Acetolactate + CO2 <=> 2 Pyruvate (R00226, EC 2.2.1.6). Catalysed by acetolactate synthase I/II/III large subunit: A1s21155_04655; acetolactate synthase I/III small subunit: A1s21155_04650.
2) (S)-2-Acetolactate <=> 3-Hydroxy-3-methyl-2-oxobutanoic acid (R05071, EC 1.1.1.86). Catalysed by ketol-acid reductoisomerase: A1s21155_04645.
3) 3-Hydroxy-3-methyl-2-oxobutanoic acid <=> (R)-2,3-Dihydroxy-3-methylbutanoate. (R)-2,3-Dihydroxy-3-methylbutanoate + NADP+ <=> 3-Hydroxy-3-methyl-2-oxobutanoic acid + NADPH + H+ (R04440, EC 1.1.1.86). Catalysed by ketol-acid reductoisomerase: A1s21155_04645.
Alternative to steps 2-3: (S)-2-Acetolactate => (R)-2,3-Dihydroxy-3-methylbutanoate. (R)-2,3-Dihydroxy-3-methylbutanoate + NADP+ <=> (S)-2-Acetolactate + NADPH + H+ (R04439, EC 1.1.1.86). Catalysed by ketol-acid reductoisomerase: A1s21155_04645.
4) (R)-2,3-Dihydroxy-3-methylbutanoate <=> 3-Methyl-2-oxobutanoic acid. (R)-2,3-Dihydroxy-3-methylbutanoate <=> 3-Methyl-2-oxobutanoic acid + H2O (R04441, EC 4.2.1.9). Catalysed by dihydroxy-acid dehydratase: A1s21155_04660.
5) 3-Methyl-2-oxobutanoic acid <=> L-Valine. L-Valine + 2-Oxoglutarate <=> 3-Methyl-2-oxobutanoic acid + L-Glutamate (R01214, EC 2.6.1.42). Catalysed by branched-chain amino acid aminotransferase: A1s21155_03765, A1s21155_04630.
6) New starting compound: 2-Oxobutanoate <=> (S)-2-Aceto-2-hydroxybutanoate. Pyruvate + 2-Oxobutanoate <=> (S)-2-Aceto-2-hydroxybutanoate + CO2 (R08648, EC 2.2.1.6). Catalysed by acetolactate synthase I/II/III large subunit: A1s21155_04655; acetolactate synthase I/III small subunit: A1s21155_04650.
7) (S)-2-Aceto-2-hydroxybutanoate <=> (R)-3-Hydroxy-3-methyl-2-oxopentanoate (R05069, EC 1.1.1.86). Catalysed by ketol-acid reductoisomerase: A1s21155_04645.
8) (R)-3-Hydroxy-3-methyl-2-oxopentanoate <=> (R)-2,3-Dihydroxy-3-methylpentanoate. (R)-2,3-Dihydroxy-3-methylpentanoate + NADP+ <=> (R)-3-Hydroxy-3-methyl-2-oxopentanoate + NADPH + H+ (R05068, EC 1.1.1.86). Catalysed by ketol-acid reductoisomerase: A1s21155_04645.
9) (R)-2,3-Dihydroxy-3-methylpentanoate <=> (S)-3-Methyl-2-oxopentanoic acid. (R)-2,3-Dihydroxy-3-methylpentanoate <=> (S)-3-Methyl-2-oxopentanoic acid + H2O (R05070, EC 4.2.1.9). Catalysed by dihydroxy-acid dehydratase: A1s21155_04660.
10) (S)-3-Methyl-2-oxopentanoic acid <=> L-Isoleucine. L-Isoleucine + 2-Oxoglutarate <=> (S)-3-Methyl-2-oxopentanoic acid + L-Glutamate (R02199, EC 2.6.1.42). Catalysed by branched-chain amino acid aminotransferase: A1s21155_03765, A1s21155_04630.

Histidine biosynthesis, PRPP => histidine (module M00026, complete in this genome):
1) 5-Phospho-alpha-D-ribose 1-diphosphate <=> 1-(5-Phospho-D-ribosyl)-ATP. 1-(5-Phospho-D-ribosyl)-ATP + Diphosphate <=> ATP + 5-Phospho-alpha-D-ribose 1-diphosphate (R01071, EC 2.4.2.17). Catalysed by ATP phosphoribosyltransferase: A1s21155_03500.
2) 1-(5-Phospho-D-ribosyl)-ATP <=> Phosphoribosyl-AMP. 1-(5-Phospho-D-ribosyl)-ATP + H2O <=> Phosphoribosyl-AMP + Diphosphate (R04035, EC 3.6.1.31). Catalysed by phosphoribosyl-ATP pyrophosphohydrolase: A1s21155_03505.
3) Phosphoribosyl-AMP <=> 5-(5-Phospho-D-ribosylaminoformimino)-1-(5-phosphoribosyl)-imidazole-4-carboxamide. Phosphoribosyl-AMP + H2O <=> 5-(5-Phospho-D-ribosylaminoformimino)-1-(5-phosphoribosyl)-imidazole-4-carboxamide (R04037, EC 3.5.4.19). Catalysed by phosphoribosyl-AMP cyclohydrolase: A1s21155_02905.
4) 5-(5-Phospho-D-ribosylaminoformimino)-1-(5-phosphoribosyl)-imidazole-4-carboxamide <=> N-(5'-Phospho-D-1'-ribulosylformimino)-5-amino-1-(5''-phospho-D-ribosyl)-4-imidazolecarboxamide (R04640, EC 5.3.1.16). Catalysed by phosphoribosyl isomerase A: A1s21155_02895.
5) N-(5'-Phospho-D-1'-ribulosylformimino)-5-amino-1-(5''-phospho-D-ribosyl)-4-imidazolecarboxamide <=> D-erythro-1-(Imidazol-4-yl)glycerol 3-phosphate. N-(5'-Phospho-D-1'-ribulosylformimino)-5-amino-1-(5''-phospho-D-ribosyl)-4-imidazolecarboxamide + L-Glutamine <=> D-erythro-1-(Imidazol-4-yl)glycerol 3-phosphate + 1-(5'-Phosphoribosyl)-5-amino-4-imidazolecarboxamide + L-Glutamate (R04558, EC 4.3.2.10). Catalysed by imidazole glycerol-phosphate synthase subunit HisF: A1s21155_00165, A1s21155_02900; imidazole glycerol-phosphate synthase subunit HisH: A1s21155_00170, A1s21155_02890.
6) D-erythro-1-(Imidazol-4-yl)glycerol 3-phosphate <=> 3-(Imidazol-4-yl)-2-oxopropyl phosphate. D-erythro-1-(Imidazol-4-yl)glycerol 3-phosphate <=> 3-(Imidazol-4-yl)-2-oxopropyl phosphate + H2O (R03457, EC 4.2.1.19). Catalysed by imidazoleglycerol-phosphate dehydratase: A1s21155_02885.
7) 3-(Imidazol-4-yl)-2-oxopropyl phosphate <=> L-Histidinol phosphate. L-Histidinol phosphate + 2-Oxoglutarate <=> 3-(Imidazol-4-yl)-2-oxopropyl phosphate + L-Glutamate (R03243, EC 2.6.1.9). Catalysed by histidinol-phosphate aminotransferase: A1s21155_02880.
8) L-Histidinol phosphate <=> L-Histidinol. L-Histidinol phosphate + H2O <=> L-Histidinol + Orthophosphate (R03013, EC 3.1.3.15). Catalysed by histidinol-phosphatase: A1s21155_00900.
9) L-Histidinol <=> L-Histidinal. L-Histidinol + NAD+ <=> L-Histidinal + NADH + H+ (R03012, EC 1.1.1.23). Catalysed by histidinol dehydrogenase: A1s21155_02875.
10) L-Histidinal <=> L-Histidine. L-Histidinal + H2O + NAD+ <=> L-Histidine + NADH + H+ (R01163, EC 1.1.1.23). Catalysed by histidinol dehydrogenase: A1s21155_02875.

Threonine biosynthesis, aspartate => homoserine => threonine (module M00018, complete in this genome):
1) L-Aspartate <=> 4-Phospho-L-aspartate. ATP + L-Aspartate <=> ADP + 4-Phospho-L-aspartate (R00480, EC 2.7.2.4). Catalysed by aspartate kinase: A1s21155_06475.
2) 4-Phospho-L-aspartate <=> L-Aspartate 4-semialdehyde. L-Aspartate 4-semialdehyde + Orthophosphate + NADP+ <=> 4-Phospho-L-aspartate + NADPH + H+ (R02291, EC 1.2.1.11). Catalysed by aspartate-semialdehyde dehydrogenase: A1s21155_06470.
3) L-Aspartate 4-semialdehyde <=> L-Homoserine. L-Homoserine + NAD+ <=> L-Aspartate 4-semialdehyde + NADH + H+ (R01773, EC 1.1.1.3). Catalysed by homoserine dehydrogenase: A1s21155_01195. Alternatively: L-Homoserine + NADP+ <=> L-Aspartate 4-semialdehyde + NADPH + H+ (R01775, EC 1.1.1.3). Catalysed by homoserine dehydrogenase: A1s21155_01195.
4) L-Homoserine <=> O-Phospho-L-homoserine. ATP + L-Homoserine <=> ADP + O-Phospho-L-homoserine (R01771, EC 2.7.1.39). Catalysed by homoserine kinase: A1s21155_01205.
5) O-Phospho-L-homoserine <=> L-Threonine. O-Phospho-L-homoserine + H2O <=> L-Threonine + Orthophosphate (R01466, EC 4.2.3.1). Catalysed by threonine synthase: A1s21155_01200.

Lycopene biosynthesis, geranylgeranyl-PP => lycopene (module M00097, complete in this genome):
1) Geranylgeranyl diphosphate <=> Prephytoene diphosphate. 2 Geranylgeranyl diphosphate <=> Diphosphate + Prephytoene diphosphate (R02065, EC 2.5.1.32). Catalysed by 15-cis-phytoene synthase: A1s21155_02650.
2) Prephytoene diphosphate <=> 15-cis-Phytoene. Prephytoene diphosphate <=> Diphosphate + 15-cis-Phytoene (R04218, EC 2.5.1.32). Catalysed by 15-cis-phytoene synthase: A1s21155_02650.
3) 15-cis-Phytoene <=> 15,9'-dicis-Phytofluene. Reaction R09653. No gene is listed for this step.
4) 15,9'-dicis-Phytofluene <=> 9,15,9'-tricis-zeta-Carotene. Reaction R09654. No gene is listed for this step.
5) 9,15,9'-tricis-zeta-Carotene <=> 9,9'-dicis-zeta-Carotene. Reaction R09655. No gene is listed for this step.
6) 9,9'-dicis-zeta-Carotene <=> 7,9,9'-tricis-Neurosporene. Reaction R09656. No gene is listed for this step.
7) 7,9,9'-tricis-Neurosporene <=> 7,9,7',9'-tetracis-Lycopene. Reaction R09658. No gene is listed for this step.
8) 7,9,7',9'-tetracis-Lycopene <=> Lycopene. Reaction R07512. No gene is listed for this step.
9) From the product of step 2: 15-cis-Phytoene <=> all-trans-Phytofluene. 15-cis-Phytoene + Acceptor <=> all-trans-Phytofluene + Reduced acceptor (R09692, EC 1.3.99.28, 1.3.99.29, 1.3.99.31). Catalysed by phytoene desaturase: A1s21155_02655.
10) all-trans-Phytofluene <=> all-trans-zeta-Carotene. all-trans-Phytofluene + Acceptor <=> all-trans-zeta-Carotene + Reduced acceptor (R04787, EC 1.3.99.28, 1.3.99.29, 1.3.99.31). Catalysed by phytoene desaturase: A1s21155_02655.
11) all-trans-zeta-Carotene <=> all-trans-Neurosporene. all-trans-zeta-Carotene + Reduced acceptor + Oxygen <=> all-trans-Neurosporene + 2 H2O + Acceptor (R04798, EC 1.3.99.26, 1.3.99.28, 1.3.99.31). Catalysed by phytoene desaturase: A1s21155_02655.
12) all-trans-Neurosporene <=> Lycopene. all-trans-Neurosporene + Reduced acceptor + Oxygen <=> Lycopene + Acceptor + 2 H2O (R04800, EC 1.3.99.26, 1.3.99.31). Catalysed by phytoene desaturase: A1s21155_02655.

Leucine biosynthesis, 2-oxoisovalerate => 2-oxoisocaproate (module M00432, complete in this genome):
1) 3-Methyl-2-oxobutanoic acid + Acetyl-CoA <=> alpha-Isopropylmalate. alpha-Isopropylmalate + CoA <=> Acetyl-CoA + 3-Methyl-2-oxobutanoic acid + H2O (R01213, EC 2.3.3.13). Catalysed by 2-isopropylmalate synthase: A1s21155_01775, A1s21155_04625.
2) alpha-Isopropylmalate <=> (2R,3S)-3-Isopropylmalate. alpha-Isopropylmalate <=> 2-Isopropylmaleate + H2O (R03968, EC 4.2.1.33). Catalysed by 3-isopropylmalate/(R)-2-methylmalate dehydratase large subunit: A1s21155_04375; 3-isopropylmalate/(R)-2-methylmalate dehydratase small subunit: A1s21155_04370. Then: (2R,3S)-3-Isopropylmalate <=> 2-Isopropylmaleate + H2O (R04001, EC 4.2.1.33). Catalysed by 3-isopropylmalate/(R)-2-methylmalate dehydratase large subunit: A1s21155_04375; 3-isopropylmalate/(R)-2-methylmalate dehydratase small subunit: A1s21155_04370.
3) (2R,3S)-3-Isopropylmalate => 4-Methyl-2-oxopentanoate. (2R,3S)-3-Isopropylmalate + NAD+ <=> (2S)-2-Isopropyl-3-oxosuccinate + NADH + H+ (R04426, EC 1.1.1.85). Catalysed by 3-isopropylmalate dehydrogenase: A1s21155_04635. Then: 4-Methyl-2-oxopentanoate + CO2 <=> (2S)-2-Isopropyl-3-oxosuccinate (R01652). Non-enzymatic.

Riboflavin biosynthesis, plants and bacteria, GTP => riboflavin/FMN/FAD (module M00125, partly present):
1) GTP <=> 2,5-Diamino-6-(5-phospho-D-ribosylamino)pyrimidin-4(3H)-one. GTP + 4 H2O <=> Formate + 2,5-Diamino-6-(5-phospho-D-ribosylamino)pyrimidin-4(3H)-one + 2 Orthophosphate (R00425, EC 3.5.4.25). Catalysed by 3,4-dihydroxy 2-butanone 4-phosphate synthase / GTP cyclohydrolase II: A1s21155_02445.
2) 2,5-Diamino-6-(5-phospho-D-ribosylamino)pyrimidin-4(3H)-one <=> 5-Amino-6-(5'-phosphoribosylamino)uracil. 2,5-Diamino-6-(5-phospho-D-ribosylamino)pyrimidin-4(3H)-one + H2O <=> 5-Amino-6-(5'-phosphoribosylamino)uracil + Ammonia (R03459, EC 3.5.4.26). Catalysed by diaminohydroxyphosphoribosylaminopyrimidine deaminase / 5-amino-6-(5-phosphoribosylamino)uracil reductase: A1s21155_02435.
3) 5-Amino-6-(5'-phosphoribosylamino)uracil <=> 5-Amino-6-(5'-phospho-D-ribitylamino)uracil. 5-Amino-6-(5'-phospho-D-ribitylamino)uracil + NADP+ <=> 5-Amino-6-(5'-phosphoribosylamino)uracil + NADPH + H+ (R03458, EC 1.1.1.193). Catalysed by diaminohydroxyphosphoribosylaminopyrimidine deaminase / 5-amino-6-(5-phosphoribosylamino)uracil reductase: A1s21155_02435.
4) 5-Amino-6-(5'-phospho-D-ribitylamino)uracil <=> 5-Amino-6-(1-D-ribitylamino)uracil. Reaction R07280. No gene is listed for this step.
5) New starting compound: D-Ribulose 5-phosphate <=> L-3,4-Dihydroxybutan-2-one 4-phosphate. D-Ribulose 5-phosphate <=> L-3,4-Dihydroxybutan-2-one 4-phosphate + Formate (R07281, EC 4.1.99.12). Catalysed by 3,4-dihydroxy 2-butanone 4-phosphate synthase / GTP cyclohydrolase II: A1s21155_02445.
6) 5-Amino-6-(1-D-ribitylamino)uracil + L-3,4-Dihydroxybutan-2-one 4-phosphate <=> 6,7-Dimethyl-8-(D-ribityl)lumazine. 5-Amino-6-(1-D-ribitylamino)uracil + L-3,4-Dihydroxybutan-2-one 4-phosphate <=> 6,7-Dimethyl-8-(D-ribityl)lumazine + 2 H2O + Orthophosphate (R04457, EC 2.5.1.78). Catalysed by 6,7-dimethyl-8-ribityllumazine synthase: A1s21155_02450.
7) 6,7-Dimethyl-8-(D-ribityl)lumazine <=> Riboflavin. 2 6,7-Dimethyl-8-(D-ribityl)lumazine <=> Riboflavin + 5-Amino-6-(1-D-ribitylamino)uracil (R00066, EC 2.5.1.9). Catalysed by riboflavin synthase: A1s21155_02440.
8) Riboflavin <=> FMN. ATP + Riboflavin <=> ADP + FMN (R00549, EC 2.7.1.26). Catalysed by riboflavin kinase / FMN adenylyltransferase: A1s21155_04495.
9) FMN <=> FAD. ATP + FMN <=> Diphosphate + FAD (R00161, EC 2.7.7.2). Catalysed by riboflavin kinase / FMN adenylyltransferase: A1s21155_04495.

C5 isoprenoid biosynthesis, non-mevalonate pathway (module M00096, partly present):
1) D-Glyceraldehyde 3-phosphate + Pyruvate <=> 1-Deoxy-D-xylulose 5-phosphate. Pyruvate + D-Glyceraldehyde 3-phosphate <=> 1-Deoxy-D-xylulose 5-phosphate + CO2 (R05636, EC 2.2.1.7). Catalysed by 1-deoxy-D-xylulose-5-phosphate synthase: A1s21155_04180.
2) 1-Deoxy-D-xylulose 5-phosphate <=> 2-C-Methyl-D-erythritol 4-phosphate. 2-C-Methyl-D-erythritol 4-phosphate + NADP+ <=> 1-Deoxy-D-xylulose 5-phosphate + NADPH + H+ (R05688, EC 1.1.1.267). Catalysed by 1-deoxy-D-xylulose-5-phosphate reductoisomerase: A1s21155_04545.
3) 2-C-Methyl-D-erythritol 4-phosphate <=> 4-(Cytidine 5'-diphospho)-2-C-methyl-D-erythritol. 2-C-Methyl-D-erythritol 4-phosphate + CTP <=> 4-(Cytidine 5'-diphospho)-2-C-methyl-D-erythritol + Diphosphate (R05633, EC 2.7.7.60). Catalysed by 2-C-methyl-D-erythritol 4-phosphate cytidylyltransferase / 2-C-methyl-D-erythritol 2,4-cyclodiphosphate synthase: A1s21155_00405.
4) 4-(Cytidine 5'-diphospho)-2-C-methyl-D-erythritol <=> 2-Phospho-4-(cytidine 5'-diphospho)-2-C-methyl-D-erythritol. 4-(Cytidine 5'-diphospho)-2-C-methyl-D-erythritol + ATP <=> 2-Phospho-4-(cytidine 5'-diphospho)-2-C-methyl-D-erythritol + ADP (R05634, EC 2.7.1.148). Catalysed by 4-diphosphocytidyl-2-C-methyl-D-erythritol kinase: A1s21155_00630.
5) 2-Phospho-4-(cytidine 5'-diphospho)-2-C-methyl-D-erythritol <=> 2-C-Methyl-D-erythritol 2,4-cyclodiphosphate. 2-Phospho-4-(cytidine 5'-diphospho)-2-C-methyl-D-erythritol <=> 2-C-Methyl-D-erythritol 2,4-cyclodiphosphate + CMP (R05637, EC 4.6.1.12). Catalysed by 2-C-methyl-D-erythritol 4-phosphate cytidylyltransferase / 2-C-methyl-D-erythritol 2,4-cyclodiphosphate synthase: A1s21155_00405.
6) 2-C-Methyl-D-erythritol 2,4-cyclodiphosphate <=> 1-Hydroxy-2-methyl-2-butenyl 4-diphosphate. 2-C-Methyl-D-erythritol 2,4-cyclodiphosphate + 2 Reduced ferredoxin <=> 1-Hydroxy-2-methyl-2-butenyl 4-diphosphate + H2O + 2 Oxidized ferredoxin (R08689, EC 1.17.7.1). Catalysed by (E)-4-hydroxy-3-methylbut-2-enyl-diphosphate synthase: A1s21155_04535. Alternatively: 1-Hydroxy-2-methyl-2-butenyl 4-diphosphate + H2O + Oxidized flavodoxin <=> 2-C-Methyl-D-erythritol 2,4-cyclodiphosphate + Reduced flavodoxin (R10859, EC 1.17.7.3). Catalysed by (E)-4-hydroxy-3-methylbut-2-enyl-diphosphate synthase: A1s21155_04535.
7) 1-Hydroxy-2-methyl-2-butenyl 4-diphosphate <=> Isopentenyl diphosphate. 1-Hydroxy-2-methyl-2-butenyl 4-diphosphate + 2 Reduced ferredoxin + 2 H+ <=> Isopentenyl diphosphate + 2 Oxidized ferredoxin + H2O (R05884, EC 1.17.7.4). Catalysed by 4-hydroxy-3-methylbut-2-en-1-yl diphosphate reductase: A1s21155_00785.
8) Isopentenyl diphosphate <=> Dimethylallyl diphosphate. Reaction R01123. No gene is listed for this step.

Lysine biosynthesis, DAP aminotransferase pathway, aspartate => lysine (module M00527, partly present):
1) L-Aspartate <=> 4-Phospho-L-aspartate. Reaction R00480 (A1s21155_06475), as in step 1 of module M00018.
2) 4-Phospho-L-aspartate <=> L-Aspartate 4-semialdehyde. Reaction R02291 (A1s21155_06470), as in step 2 of module M00018.
3) L-Aspartate 4-semialdehyde <=> (2S,4S)-4-Hydroxy-2,3,4,5-tetrahydrodipicolinate. L-Aspartate 4-semialdehyde + Pyruvate <=> (2S,4S)-4-Hydroxy-2,3,4,5-tetrahydrodipicolinate + H2O (R10147, EC 4.3.3.7). Catalysed by 4-hydroxy-tetrahydrodipicolinate synthase: A1s21155_04450.
4) (2S,4S)-4-Hydroxy-2,3,4,5-tetrahydrodipicolinate <=> 2,3,4,5-Tetrahydrodipicolinate. 2,3,4,5-Tetrahydrodipicolinate + NAD+ + H2O <=> (2S,4S)-4-Hydroxy-2,3,4,5-tetrahydrodipicolinate + NADH + H+ (R04198, EC 1.17.1.8). Catalysed by 4-hydroxy-tetrahydrodipicolinate reductase: A1s21155_04475. Alternatively: 2,3,4,5-Tetrahydrodipicolinate + NADP+ + H2O <=> (2S,4S)-4-Hydroxy-2,3,4,5-tetrahydrodipicolinate + NADPH + H+ (R04199, EC 1.17.1.8). Catalysed by 4-hydroxy-tetrahydrodipicolinate reductase: A1s21155_04475.
5) 2,3,4,5-Tetrahydrodipicolinate <=> LL-2,6-Diaminoheptanedioate. Reaction R07613. No gene is listed for this step.
6) LL-2,6-Diaminoheptanedioate <=> meso-2,6-Diaminoheptanedioate (R02735, EC 5.1.1.7). Catalysed by diaminopimelate epimerase: A1s21155_04235.
7) meso-2,6-Diaminoheptanedioate <=> L-Lysine. meso-2,6-Diaminoheptanedioate <=> L-Lysine + CO2 (R00451, EC 4.1.1.20). Catalysed by diaminopimelate decarboxylase: A1s21155_01190.

Menaquinone biosynthesis, chorismate (+ polyprenyl-PP) => menaquinol (module M00116, partly present):
1) Chorismate <=> Isochorismate (R01717, EC 5.4.4.2). Catalysed by menaquinone-specific isochorismate synthase: A1s21155_06015.
2) Isochorismate <=> 2-Succinyl-5-enolpyruvyl-6-hydroxy-3-cyclohexene-1-carboxylate. Isochorismate + 2-Oxoglutarate <=> 2-Succinyl-5-enolpyruvyl-6-hydroxy-3-cyclohexene-1-carboxylate + CO2 (R08165, EC 2.2.1.9). Catalysed by 2-succinyl-5-enolpyruvyl-6-hydroxy-3-cyclohexene-1-carboxylate synthase: A1s21155_06020.
3) 2-Succinyl-5-enolpyruvyl-6-hydroxy-3-cyclohexene-1-carboxylate <=> (1R,6R)-6-Hydroxy-2-succinylcyclohexa-2,4-diene-1-carboxylate. Reaction R08166. No gene is listed for this step.
4) (1R,6R)-6-Hydroxy-2-succinylcyclohexa-2,4-diene-1-carboxylate <=> 2-Succinylbenzoate. 2-Succinylbenzoate + H2O <=> (1R,6R)-6-Hydroxy-2-succinylcyclohexa-2,4-diene-1-carboxylate (R04031, EC 4.2.1.113). Catalysed by o-succinylbenzoate synthase: A1s21155_06025.
5) 2-Succinylbenzoate <=> 2-Succinylbenzoyl-CoA. ATP + 2-Succinylbenzoate + CoA <=> AMP + Diphosphate + 2-Succinylbenzoyl-CoA (R04030, EC 6.2.1.26). Catalysed by o-succinylbenzoate---CoA ligase: A1s21155_06035.
6) 2-Succinylbenzoyl-CoA <=> 1,4-Dihydroxy-2-naphthoyl-CoA. 2-Succinylbenzoyl-CoA <=> 1,4-Dihydroxy-2-naphthoyl-CoA + H2O (R07263, EC 4.1.3.36). Catalysed by naphthoate synthase: A1s21155_06030.
7) 1,4-Dihydroxy-2-naphthoyl-CoA <=> 1,4-Dihydroxy-2-naphthoate. Reaction R07262. No gene is listed for this step.
8) 1,4-Dihydroxy-2-naphthoate + all-trans-Polyprenyl diphosphate <=> Demethylmenaquinol. all-trans-Polyprenyl diphosphate + 1,4-Dihydroxy-2-naphthoate <=> Demethylmenaquinol + Diphosphate + CO2 (R10757, EC 2.5.1.74). Catalysed by 1,4-dihydroxy-2-naphthoate polyprenyltransferase: A1s21155_06040.
9) Demethylmenaquinol <=> Menaquinol. Demethylmenaquinol + S-Adenosyl-L-methionine <=> Menaquinol + S-Adenosyl-L-homocysteine (R09736, EC 2.1.1.163). Catalysed by demethylmenaquinone methyltransferase / 2-methoxy-6-polyprenyl-1,4-benzoquinol methylase: A1s21155_06005.

Shikimate pathway, phosphoenolpyruvate + erythrose-4P => chorismate (module M00022, partly present):
1) Phosphoenolpyruvate + D-Erythrose 4-phosphate <=> 2-Dehydro-3-deoxy-D-arabino-heptonate 7-phosphate. Phosphoenolpyruvate + D-Erythrose 4-phosphate + H2O <=> 2-Dehydro-3-deoxy-D-arabino-heptonate 7-phosphate + Orthophosphate (R01826, EC 2.5.1.54). Catalysed by 3-deoxy-7-phosphoheptulonate synthase: A1s21155_02610.
2) 2-Dehydro-3-deoxy-D-arabino-heptonate 7-phosphate <=> 3-Dehydroquinate. 2-Dehydro-3-deoxy-D-arabino-heptonate 7-phosphate <=> 3-Dehydroquinate + Orthophosphate (R03083, EC 4.2.3.4). Catalysed by 3-dehydroquinate synthase: A1s21155_03615.
3) 3-Dehydroquinate <=> 3-Dehydroshikimate. 3-Dehydroquinate <=> 3-Dehydroshikimate + H2O (R03084, EC 4.2.1.10). Catalysed by 3-dehydroquinate dehydratase II: A1s21155_03610.
4) 3-Dehydroshikimate <=> Shikimate. Reaction R02413. No gene is listed for this step.
5) Shikimate <=> Shikimate 3-phosphate. ATP + Shikimate <=> ADP + Shikimate 3-phosphate (R02412, EC 2.7.1.71). Catalysed by shikimate kinase: A1s21155_03620.
6) Shikimate 3-phosphate <=> 5-O-(1-Carboxyvinyl)-3-phosphoshikimate. Phosphoenolpyruvate + Shikimate 3-phosphate <=> Orthophosphate + 5-O-(1-Carboxyvinyl)-3-phosphoshikimate (R03460, EC 2.5.1.19). Catalysed by 3-phosphoshikimate 1-carboxyvinyltransferase: A1s21155_00910.
7) 5-O-(1-Carboxyvinyl)-3-phosphoshikimate <=> Chorismate. 5-O-(1-Carboxyvinyl)-3-phosphoshikimate <=> Chorismate + Orthophosphate (R01714, EC 4.2.3.5). Catalysed by chorismate synthase: A1s21155_03625.

Tryptophan biosynthesis, chorismate => tryptophan (module M00023, partly present):
1) Chorismate <=> Anthranilate. Chorismate + Ammonia <=> Anthranilate + Pyruvate + H2O (R00985, EC 4.1.3.27). Catalysed by anthranilate synthase component I: A1s21155_02910. Alternatively: Chorismate + L-Glutamine <=> Anthranilate + Pyruvate + L-Glutamate (R00986, EC 4.1.3.27). Catalysed by anthranilate synthase component I: A1s21155_02910.
2) Anthranilate <=> N-(5-Phospho-D-ribosyl)anthranilate. N-(5-Phospho-D-ribosyl)anthranilate + Diphosphate <=> Anthranilate + 5-Phospho-alpha-D-ribose 1-diphosphate (R01073, EC 2.4.2.18). Catalysed by anthranilate phosphoribosyltransferase: A1s21155_03875.
3) N-(5-Phospho-D-ribosyl)anthranilate <=> 1-(2-Carboxyphenylamino)-1-deoxy-D-ribulose 5-phosphate (R03509, EC 5.3.1.24). Catalysed by phosphoribosyl isomerase A: A1s21155_02895.
4) 1-(2-Carboxyphenylamino)-1-deoxy-D-ribulose 5-phosphate <=> Indoleglycerol phosphate. 1-(2-Carboxyphenylamino)-1-deoxy-D-ribulose 5-phosphate <=> Indoleglycerol phosphate + CO2 + H2O (R03508, EC 4.1.1.48). Catalysed by indole-3-glycerol phosphate synthase: A1s21155_02915.
5) Indoleglycerol phosphate <=> L-Tryptophan. L-Serine + Indoleglycerol phosphate <=> L-Tryptophan + D-Glyceraldehyde 3-phosphate + H2O (R02722, EC 4.2.1.20). Catalysed by tryptophan synthase alpha chain: A1s21155_02925; tryptophan synthase beta chain: A1s21155_02920.

Ornithine-ammonia cycle (module M00978, partly present):
1) Ammonia <=> L-Glutamine. ATP + L-Glutamate + Ammonia <=> ADP + Orthophosphate + L-Glutamine (R00253, EC 6.3.1.2). Catalysed by glutamine synthetase: A1s21155_01765, A1s21155_04045.
2) L-Glutamine <=> Carbamoyl phosphate. 2 ATP + L-Glutamine + HCO3- + H2O <=> 2 ADP + Orthophosphate + L-Glutamate + Carbamoyl phosphate (R00575, EC 6.3.5.5). Catalysed by carbamoyl-phosphate synthase large subunit: A1s21155_03570; carbamoyl-phosphate synthase small subunit: A1s21155_03575.
3) Carbamoyl phosphate <=> L-Citrulline. Carbamoyl phosphate + L-Ornithine <=> Orthophosphate + L-Citrulline (R01398, EC 2.1.3.3). Catalysed by ornithine carbamoyltransferase: A1s21155_01035.
4) L-Citrulline <=> N-(L-Arginino)succinate. ATP + L-Citrulline + L-Aspartate <=> AMP + Diphosphate + N-(L-Arginino)succinate (R01954, EC 6.3.4.5). Catalysed by argininosuccinate synthase: A1s21155_04920.
5) N-(L-Arginino)succinate <=> L-Arginine. N-(L-Arginino)succinate <=> Fumarate + L-Arginine (R01086, EC 4.3.2.1). Catalysed by argininosuccinate lyase: A1s21155_03215.
6) L-Arginine <=> CO2 + Ammonia. Reaction R13308. No gene is listed for this step.

Glyoxylate cycle (module M00012, partly present):
1) Acetyl-CoA + Oxaloacetate <=> Citrate. Citrate + CoA <=> Acetyl-CoA + H2O + Oxaloacetate (R00351, EC 2.3.3.1). Catalysed by citrate synthase: A1s21155_00500.
2) Citrate <=> cis-Aconitate. Citrate <=> cis-Aconitate + H2O (R01325, EC 4.2.1.3). Catalysed by aconitate hydratase A / 2-methylisocitrate dehydratase: A1s21155_04185.
3) cis-Aconitate <=> Isocitrate. Isocitrate <=> cis-Aconitate + H2O (R01900, EC 4.2.1.3). Catalysed by aconitate hydratase A / 2-methylisocitrate dehydratase: A1s21155_04185.
4) Isocitrate <=> Glyoxylate. Reaction R00479. No gene is listed for this step.
5) Acetyl-CoA + Glyoxylate => (S)-Malate. Reaction R00472 or R00473 then R10612. No gene is listed for this step.
6) (S)-Malate <=> Oxaloacetate. (S)-Malate + NAD+ <=> Oxaloacetate + NADH + H+ (R00342, EC 1.1.1.37). Catalysed by malate dehydrogenase: A1s21155_05340.

Phenylalanine biosynthesis, chorismate => phenylpyruvate => phenylalanine (module M00024, partly present):
1) Chorismate <=> Prephenate (R01715, EC 5.4.99.5). Catalysed by chorismate mutase: A1s21155_03305.
2) Prephenate <=> Phenylpyruvate. Prephenate <=> Phenylpyruvate + H2O + CO2 (R01373, EC 4.2.1.51). Catalysed by prephenate dehydratase: A1s21155_06750.
3) Phenylpyruvate <=> L-Phenylalanine. L-Phenylalanine + 2-Oxoglutarate <=> Phenylpyruvate + L-Glutamate (R00694, EC 2.6.1.1, 2.6.1.9). Catalysed by aspartate aminotransferase: A1s21155_05770; histidinol-phosphate aminotransferase: A1s21155_02880.

C10-C20 isoprenoid biosynthesis, bacteria (module M00364, partly present):
1) Dimethylallyl diphosphate + Isopentenyl diphosphate <=> Geranyl diphosphate. Dimethylallyl diphosphate + Isopentenyl diphosphate <=> Diphosphate + Geranyl diphosphate (R01658, EC 2.5.1.1). Catalysed by geranylgeranyl diphosphate synthase, type I: A1s21155_02660.
2) Geranyl diphosphate + Isopentenyl diphosphate <=> trans,trans-Farnesyl diphosphate. Geranyl diphosphate + Isopentenyl diphosphate <=> Diphosphate + trans,trans-Farnesyl diphosphate (R02003, EC 2.5.1.10). Catalysed by geranylgeranyl diphosphate synthase, type I: A1s21155_02660.
3) trans,trans-Farnesyl diphosphate + Isopentenyl diphosphate <=> Geranylgeranyl diphosphate. trans,trans-Farnesyl diphosphate + Isopentenyl diphosphate <=> Diphosphate + Geranylgeranyl diphosphate (R02061, EC 2.5.1.29). Catalysed by geranylgeranyl diphosphate synthase, type I: A1s21155_02660.

Pantothenate biosynthesis, valine/L-aspartate => pantothenate (module M00119, partly present):
1) L-Valine <=> 3-Methyl-2-oxobutanoic acid. Reaction R01214 (A1s21155_03765, A1s21155_04630), as in step 5 of module M00019.
2) 3-Methyl-2-oxobutanoic acid <=> 2-Dehydropantoate. 5,10-Methylenetetrahydrofolate + 3-Methyl-2-oxobutanoic acid + H2O <=> Tetrahydrofolate + 2-Dehydropantoate (R01226, EC 2.1.2.11). Catalysed by 3-methyl-2-oxobutanoate hydroxymethyltransferase: A1s21155_01755.
3) 2-Dehydropantoate <=> (R)-Pantoate. Reaction R02472. No gene is listed for this step.
4) New starting compound: L-Aspartate <=> beta-Alanine. Reaction R00489. No gene is listed for this step.
5) (R)-Pantoate + beta-Alanine <=> Pantothenate. ATP + (R)-Pantoate + beta-Alanine <=> AMP + Diphosphate + Pantothenate (R02473, EC 6.3.2.1). Catalysed by pantoate--beta-alanine ligase: A1s21155_06165.

Further reactions:
3-Oxo-OPC8-CoA <=> OPC6-CoA. OPC6-CoA + Acetyl-CoA <=> CoA + 3-Oxo-OPC8-CoA (R07891, EC 2.3.1.16). Catalysed by acetyl-CoA acyltransferase: A1s21155_04170.
3-Oxo-OPC6-CoA <=> OPC4-CoA. OPC4-CoA + Acetyl-CoA <=> CoA + 3-Oxo-OPC6-CoA (R07895, EC 2.3.1.16). Catalysed by acetyl-CoA acyltransferase: A1s21155_04170.
3-Oxo-OPC4-CoA <=> (+)-7-Isojasmonic acid CoA. (+)-7-Isojasmonic acid CoA + Acetyl-CoA <=> CoA + 3-Oxo-OPC4-CoA (R07899, EC 2.3.1.16). Catalysed by acetyl-CoA acyltransferase: A1s21155_04170.
Acetyl-CoA <=> Acetoacetyl-CoA. 2 Acetyl-CoA <=> CoA + Acetoacetyl-CoA (R00238, EC 2.3.1.16). Catalysed by acetyl-CoA acyltransferase: A1s21155_04170.
L-Glutamate <=> L-Glutamyl-tRNA(Glu). tRNA(Glu) + L-Glutamate + ATP <=> L-Glutamyl-tRNA(Glu) + Diphosphate + AMP (R05578, EC 6.1.1.17). Catalysed by glutamyl-tRNA synthetase: A1s21155_02135.
(S)-4-Amino-5-oxopentanoate <=> 5-Aminolevulinate. 5-Aminolevulinate <=> (S)-4-Amino-5-oxopentanoate (R02272, EC 5.4.3.8). Catalysed by glutamate-1-semialdehyde 2,1-aminomutase: A1s21155_00320, A1s21155_06570.
Glyoxylate + L-Glutamate <=> 2-Oxoglutarate + Glycine. Glycine + 2-Oxoglutarate <=> Glyoxylate + L-Glutamate (R00372, EC 2.6.1.-). Catalysed by 2-aminoadipate transaminase: A1s21155_06995.
Glycine <=> L-Serine. 5,10-Methylenetetrahydrofolate + Glycine + H2O <=> Tetrahydrofolate + L-Serine (R00945, EC 2.1.2.1). Catalysed by glycine hydroxymethyltransferase: A1s21155_01235, A1s21155_04890.
Glycine <=> Ammonia. Glycine + Tetrahydrofolate + NAD+ <=> 5,10-Methylenetetrahydrofolate + Ammonia + CO2 + NADH + H+ (R01221, EC 1.4.1.27). Catalysed by glycine cleavage system P protein (glycine dehydrogenase): A1s21155_03350; dihydrolipoyl dehydrogenase: A1s21155_03990; glycine cleavage system T protein (aminomethyltransferase): A1s21155_03980; glycine cleavage system H protein: A1s21155_03325.
2-Methoxy-6-all-trans-polyprenyl-1,4-benzoquinol <=> 5-Methoxy-2-methyl-3-(all-trans-polyprenyl)benzene-1,4-diol. S-Adenosyl-L-methionine + 2-Methoxy-6-all-trans-polyprenyl-1,4-benzoquinol <=> S-Adenosyl-L-homocysteine + 5-Methoxy-2-methyl-3-(all-trans-polyprenyl)benzene-1,4-diol (R09737, EC 2.1.1.201). Catalysed by demethylmenaquinone methyltransferase / 2-methoxy-6-polyprenyl-1,4-benzoquinol methylase: A1s21155_06005.
D-Fructose 6-phosphate <=> D-Mannose 6-phosphate. D-Mannose 6-phosphate <=> D-Fructose 6-phosphate (R00772, EC 5.3.1.8). Catalysed by mannose-6-phosphate isomerase: A1s21155_02400.
D-Mannose 6-phosphate <=> D-Mannose 1-phosphate (R01818, EC 5.4.2.8). Catalysed by phosphomannomutase: A1s21155_05035, A1s21155_05255.
D-Mannose 1-phosphate <=> GDP-mannose. GTP + D-Mannose 1-phosphate <=> Diphosphate + GDP-mannose (R00885, EC 2.7.7.13). Catalysed by mannose-1-phosphate guanylyltransferase: A1s21155_05060.
L-Galactose <=> L-Galactono-1,4-lactone. L-Galactose + NAD+ <=> L-Galactono-1,4-lactone + NADH + H+ (R07675, EC 1.1.1.122). Catalysed by D-threo-aldose 1-dehydrogenase: A1s21155_01350, A1s21155_05855.
Anthraniloyl-CoA <=> 2-Methylquinolin-4-ol. Anthraniloyl-CoA + 2 Malonyl-CoA <=> 2-Methylquinolin-4-ol + 3 CO2 + 3 CoA (R12049, EC 2.3.1.-). Catalysed by acyl carrier protein: A1s21155_01985.
Indoleglycerol phosphate <=> Indole. Indoleglycerol phosphate <=> Indole + D-Glyceraldehyde 3-phosphate (R02340, EC 4.2.1.20). Catalysed by tryptophan synthase alpha chain: A1s21155_02925; tryptophan synthase beta chain: A1s21155_02920.
L-Methionine <=> S-Adenosyl-L-methionine. Orthophosphate + Diphosphate + S-Adenosyl-L-methionine <=> ATP + L-Methionine + H2O (R00177, EC 2.5.1.6). Catalysed by S-adenosylmethionine synthetase: A1s21155_03535.
dTDP-4-dehydro-beta-L-rhamnose <=> dTDP-L-rhamnose. dTDP-L-rhamnose + NADP+ <=> dTDP-4-dehydro-beta-L-rhamnose + NADPH + H+ (R02777, EC 1.1.1.133). Catalysed by dTDP-4-dehydrorhamnose reductase: A1s21155_00225.
L-Arogenate <=> L-Phenylalanine. L-Arogenate <=> L-Phenylalanine + H2O + CO2 (R00691, EC 4.2.1.51). Catalysed by prephenate dehydratase: A1s21155_06750.
Acyl-carrier protein + Malonyl-CoA <=> Malonyl-[acyl-carrier protein]. Malonyl-CoA + Acyl-carrier protein <=> CoA + Malonyl-[acyl-carrier protein] (R01626, EC 2.3.1.39). Catalysed by [acyl-carrier-protein] S-malonyltransferase: A1s21155_01995.
